Arginine and proline metabolism in Variovorax paradoxus EPS
Subsystem of Variovorax_paradoxus_EPS_SEED_model (yw595/SEED), a genome-scale metabolic model of Variovorax paradoxus EPS. It holds 29 reactions and 37 genes.
The model file names no subsystems; reactions are grouped by the subsystem or pathway that their identifiers have in BiGG, VMH, KEGG or MetaCyc, so a group may be only a fragment of its pathway.

1. L-Arginine carboxy-lyase (rxn00405), EC 4.1.1.19
   L-Arginine + H+ → CO2 + Agmatine  (cytosol)
   Genes: (peg.2878) or (peg.2878)

2. Urea-1-carboxylate amidohydrolase (rxn00002), EC 3.5.1.54
   H2O + 3 H+ + Allophanate → 2 CO2 + 2 NH3  (cytosol)
   Genes: (peg.5083 and peg.5084) or (peg.718) or (peg.275)

3. N2-Acetyl-L-ornithine:2-oxoglutarate aminotransferase (rxn01637), EC 2.6.1.11
   2-Oxoglutarate + N-Acetylornithine ⇌ L-Glutamate + 2-Acetamido-5-oxopentanoate  (cytosol)
   Genes: peg.1650

4. ATP:L-glutamate 5-phosphotransferase (rxn00179), EC 2.7.2.11
   ATP + L-Glutamate + H+ ⇌ ADP + L-Glutamyl 5-phosphate  (cytosol)
   Genes: peg.4883

5. L-Glutamate-5-semialdehyde:NADP+ 5-oxidoreductase (phosphorylationg) (rxn02373), EC 1.2.1.41
   NADPH + L-Glutamyl 5-phosphate → NADP + Phosphate + L-Glutamate5-semialdehyde  (cytosol)
   Genes: peg.464

6. L-Glutamate 5-semialdehyde:NAD+ oxidoreductase (rxn00183), EC 1.5.1.12
   H2O + NAD + L-Glutamate5-semialdehyde ⇌ NADH + L-Glutamate + 2 H+  (cytosol)
   Genes: peg.1136

7. Acetyl-CoA:L-glutamate N-acetyltransferase (rxn00192), EC 2.3.1.1
   Acetyl-CoA + L-Glutamate → CoA + H+ + N-Acetyl-L-glutamate  (cytosol)
   Genes: (peg.4899) or (peg.2856)

8. N2-Acetyl-L-ornithine:L-glutamate N-acetyltransferase (rxn01636), EC 2.3.1.35
   L-Glutamate + N-Acetylornithine ⇌ Ornithine + N-Acetyl-L-glutamate  (cytosol)
   Genes: peg.4899

9. L-Arginine amidinohydrolase (rxn00394), EC 3.5.3.1
   H2O + L-Arginine ⇌ Ornithine + Urea  (cytosol)
   Genes: peg.5537

10. L-Ornithine carboxy-lyase (rxn00470), EC 4.1.1.17
   Ornithine + H+ → CO2 + Putrescine  (cytosol)
   Genes: peg.2878

11. Carbamoyl-phosphate:L-ornithine carbamoyltransferase (rxn01019), EC 2.1.3.3
   Ornithine + Carbamoylphosphate ⇌ Phosphate + 2 H+ + Citrulline  (cytosol)
   Genes: peg.1649

12. N2-Acetyl-L-ornithine amidohydrolase (rxn00469), EC 3.5.1.16
   H2O + N-Acetylornithine ⇌ Acetate + Ornithine  (cytosol)
   Genes: (peg.337) or (peg.4598)

13. L-Ornithine ammonia-lyase(cyclizing) (rxn00471), EC 4.3.1.12
   Ornithine → NH3 + H+ + L-Proline  (cytosol)
   Genes: (peg.4903) or (peg.5177) or (peg.5392) or (peg.5028)

14. L-Proline:NAD+ 5-oxidoreductase (rxn00929), EC 1.5.1.2
   NAD + L-Proline ⇌ NADH + H+ + 1-Pyrroline-5-carboxylate  (cytosol)
   Genes: peg.5848

15. Proline dehydrogenase (rxn09188), EC 1.5.99.8
   FAD + L-Proline ⇌ FADH2 + 1-Pyrroline-5-carboxylate  (cytosol)
   Genes: peg.1136

16. L-Proline:NADP+ 5-oxidoreductase (rxn00931), EC 1.5.1.2
   NADP + L-Proline ⇌ NADPH + H+ + 1-Pyrroline-5-carboxylate  (cytosol)
   Genes: peg.5848

17. L-Proline,2-oxoglutarate:oxygen oxidoreductase (4-hydroxylating) (rxn00932), EC 1.14.11.2
   O2 + 2-Oxoglutarate + L-Proline → CO2 + Succinate + trans-4-Hydroxy-L-proline  (cytosol)
   Genes: (peg.4600) or (peg.1442)

18. N-succinyl-L-glutamate amidohydrolase (rxn00291), EC 3.5.1.96
   H2O + N-Succinyl-L-glutamate ⇌ L-Glutamate + Succinate  (cytosol)
   Genes: peg.547

19. trans-4-Hydroxy-L-proline 2-epimerase (rxn02360), EC 5.1.1.8
   trans-4-Hydroxy-L-proline ⇌ cis-4-Hydroxy-D-proline  (cytosol)
   Genes: peg.6032

20. cis-4-Hydroxy-D-proline:oxygen oxidoreductase (deaminating) (rxn02946), EC 1.4.3.3
   O2 + cis-4-Hydroxy-D-proline → H2O2 + 1-Pyrroline-4-hydroxy-2-carboxylate  (cytosol)
   Genes: peg.6031

21. 1-Pyrroline-4-hydroxy-2-carboxylate aminohydrolase (decyclizing) (rxn01635), EC 3.5.4.22
   H2O + H+ + 1-Pyrroline-4-hydroxy-2-carboxylate ⇌ NH3 + 2,5-Dioxopentanoate  (cytosol)
   Genes: peg.6034

22. trans-4-Hydroxy-L-proline:NAD+ oxidoreductase (rxn02359), EC 1.5.1.12
   FAD + trans-4-Hydroxy-L-proline ⇌ FADH2 + 3-Hydroxy-L-1-pyrroline-5-carboxylate  (cytosol)
   Genes: peg.1136

23. ATP:N-acetyl-L-glutamate 5-phosphotransferase (rxn01917), EC 2.7.2.8
   ATP + H+ + N-Acetyl-L-glutamate ⇌ ADP + n-acetylglutamyl-phosphate  (cytosol)
   Genes: peg.825

24. N-Acetyl-L-glutamate-5-semialdehyde:NADP+ 5-oxidoreductase (rxn02465), EC 1.2.1.38
   NADPH + n-acetylglutamyl-phosphate → NADP + Phosphate + 2-Acetamido-5-oxopentanoate  (cytosol)
   Genes: (peg.6000) or (peg.1753)

25. L-glutamate 5-semialdehyde dehydratase (spontaneous) (rxn02374)
   L-Glutamate5-semialdehyde → H2O + H+ + 1-Pyrroline-5-carboxylate  (cytosol)
   Genes: none (spontaneous)

26. 4-Aminobutyraldehyde:NAD+ oxidoreductase (rxn01459), EC 1.2.1.3
   H2O + NADP + 4-Aminobutanal ⇌ NADPH + 2 H+ + GABA  (cytosol)
   Genes: (peg.3543) or (peg.4388) or (peg.3857) or (peg.3642) or (peg.639) or (peg.1118) or (peg.2577)

27. 4-aminobutanal:NAD+ 1-oxidoreductase (rxn01851), EC 1.2.1.3
   H2O + NAD + 4-Aminobutanal ⇌ NADH + 2 H+ + GABA  (cytosol)
   Genes: (peg.3543) or (peg.4388) or (peg.3857) or (peg.3642) or (peg.639) or (peg.1118) or (peg.2577)

28. D-Proline:oxygen oxidoreductase (deaminating) (rxn02071), EC 1.4.3.3
   O2 + D-Proline → H2O2 + 1-Pyrroline-2-carboxylate  (cytosol)
   Genes: peg.6031

29. 4-Guanidinobutanamide amidohydrolase (rxn02275), EC 3.5.1.4
   H2O + 4-Guanidinobutanamide → NH3 + 4-Guanidinobutanoate  (cytosol)
   Genes: peg.142